One subsystem of bin_216 (David-Lee86/min-com-choc), a genome-scale metabolic model of an organism or community that the file does not name: 3 reactions and 6 genes.

reaction | equation | compartment | EC | gene rule | PMID
uridylate kinase | ATP + UMP -> ADP + UDP | cytosol | - | (bin_216_contig8_225755_225913_-) or (bin_216_contig7_117773_118495_+) or (bin_216_contig10_313285_313992_-) or (bin_216_contig8_225537_225731_-) | -
ATP:nucleoside-diphosphate phosphatransferase | ATP + UDP -> ADP + UTP | cytosol | - | bin_216_contig1_30816_31238_- | -
UTP:ammonia ligase(ADP-forming) | ATP + UTP + L-glutamine + H2O -> 2 H+ + ADP + phosphate + CTP + L-glutamate | cytosol | - | bin_216_contig11_40814_42409_+ | -

Genes: bin_216_contig8_225755_225913_-, bin_216_contig7_117773_118495_+, bin_216_contig10_313285_313992_-, bin_216_contig8_225537_225731_-, bin_216_contig1_30816_31238_-, bin_216_contig11_40814_42409_+

Subsystem: UTP and CTP de novo biosynthesis